AGORA2 Cutibacterium acnes SK137: Fatty acid oxidation
Organism: Cutibacterium acnes SK137
3 reactions and 4 genes.

- Water + O-Acylcarnitine <-> R total + L-Carnitine + proton in the cytosol. O-Acylcarnitine acylhydrolase, encoded by WP_002518421.1.
- acyl carrier protein + Acetyl-CoA <-> Acetyl-ACP + Coenzyme A in the cytosol. Acetyl Coenzyme A Acp Transacylase (EC 2.3.1.38), encoded by HMPREF0675_RS05030 and HMPREF0675_RS05040.
- acyl carrier protein + Malonyl-CoA <-> Coenzyme A + Malonyl-[acyl-carrier protein] in the cytosol. Malonyl Coenzyme A-Acp Transacylase (EC 2.3.1.85), encoded by HMPREF0675_RS05045.

Genes: WP_002518421.1, HMPREF0675_RS05030, HMPREF0675_RS05040, HMPREF0675_RS05045